Organism: Escherichia coli
Category: Metabolic

## Summary
Phospholipids are membrane components in E. coli. The major phospholipids of E. coli are phosphatidylethanolamine, phosphatidylglycerol and cardiolipin. All phospholipids contain sn-glycerol-3-phosphate esterified with fatty acids at the sn-1 and sn-2 positions. The reaction starts from a glycerone phosphate (dihydroxyacetone phosphate) produced in glycolysis. The glycerone phosphate is transformed to a sn-glycerol 3-phosphate (glycerol 3 phosphate) by NADPH driven glycerol-3-phosphate dehydrogenase. Sn-glycerol 3-phosphate is transformed to a 1-acyl-sn-glycerol 3-phosphate(1-oleyl-2-lyso-phosphatidate , 1-palmitoylglycerol 3-phosphate , 1-stearoyl-sn-glycerol 3-phosphate). This can be achieve by a sn-glycerol-3-phosphate 1-0-acyltransferase that interacts either with a long-chain acyl-CoA or with an acyl-[acp]. The 1-acyl-sn-glycerol 3-phosphate is transformed into a 1,2-diacyl-sn-glycerol 3-phosphate through a 1-acylglycerol-3-phosphate O-acyltransferase. This compound is then converted into a CPD-diacylglycerol through a CTP (phosphatidate cytididyltransferase. CPD-diacylglycerol can be transformed either to a L-1-phosphatidylserine or a L-1-phosphatidylglycerol-phosphate through a phosphatidylserine synthase or a phosphatidylglycerophosphate synthase respectively. The L-1-phosphatidylserine transforms into L-1-phosphatidylethanolamine through a phosphatidylserine decarboxylase, o the other hand L-1-phosphatidylglycerol-phosphate gets transformed into a L-1-phosphatidyl-glycerol through a phosphatidylglycerophosphatase. These 2 products combines produce a cardiolipin and a ethanolamine. The L-1 phosphatidyl-glycerol can also interact with cardiolipin synthase resulting in a glycerol and a cardiolipin.

## References
PMID 26443744

Pathway: Phospholipid Biosynthesis CL(14:1(9Z)/15:1(9Z)/16:1(11Z)/25:1(11Z)) (PW760218)